Nitrogen metabolism in Aeromonas veronii
Subsystem of KBase model GCF_001593245.1, a genome-scale metabolic model of Aeromonas veronii. It holds 6 reactions and 6 genes.
The model file names no subsystems; reactions are grouped by the subsystem or pathway that their identifiers have in BiGG, VMH, KEGG or MetaCyc, so a group may be only a fragment of its pathway.

1. carbonate hydro-lyase (carbon-dioxide-forming) (rxn00102_c0), EC 4.2.1.1
   H+ + H2CO3 <=> H2O + CO2  (cytosol)
   Genes: AMS64_RS05655 and AMS64_RS21505
   KEGG R00132

2. nitric oxide, NAD(P)H2:oxygen oxidoreductase (rxn03990_c0), EC 1.14.12.17
   NADH + 2 O2 + 2 NO <=> NAD + H+ + 2 Nitrate  (cytosol)
   Genes: AMS64_RS20310
   KEGG R05724

3. nitric oxide, NADPH2:oxygen oxidoreductase (rxn03991_c0), EC 1.14.12.17
   NADPH + 2 O2 + 2 NO <=> NADP + H+ + 2 Nitrate  (cytosol)
   Genes: AMS64_RS20310
   KEGG R05725

4. ammonia:ferricytochrome-c oxidoreductase (rxn03978_c0), EC 1.7.2.2
   2 H2O + NH3 + 6 Cytochrome c3+ <=> 8 H+ + Nitrite + 6 Cytochrome c2+  (cytosol)
   Genes: AMS64_RS08385
   KEGG R05712

5. ammonium-hydroxide:NADP+ oxidoreductase (rxn00568_c0), EC 1.6.6.-, 1.7.1.15, 1.7.1.4
   3 NADH + 5 H+ + Nitrite => 2 H2O + 3 NAD + NH3  (cytosol)
   Genes: AMS64_RS01535 and AMS64_RS01530

6. Nitrite reductase (NAD(P)H) (rxn00569_c0), EC 1.7.1.4
   3 NADPH + 5 H+ + Nitrite => 2 H2O + 3 NADP + NH3  (cytosol)
   Genes: AMS64_RS01535 or AMS64_RS01530

Genes: AMS64_RS01535, AMS64_RS01530, AMS64_RS05655, AMS64_RS21505, AMS64_RS20310, AMS64_RS08385